Biosynthesis of cofactors - Fontisubflavum oceani
KEGG pathway rhoc01240
Organism: Fontisubflavum oceani (Prokaryotes > Bacteria > Alphaproteobacteria > Fontisubflavum)
Projected from a reference pathway through KEGG orthologs, so not all of it need apply to this organism.
Class: Pathway map

[Coenzyme A biosynthesis, pantothenate => CoA (module M00120, complete in this genome)]
1) Pantothenate => D-4'-Phosphopantothenate. ATP + Pantothenate <=> ADP + D-4'-Phosphopantothenate (R03018, EC 2.7.1.33). Catalysed by type III pantothenate kinase: QTA57_00100.
2) D-4'-Phosphopantothenate => (R)-4'-Phosphopantothenoyl-L-cysteine. CTP + D-4'-Phosphopantothenate + L-Cysteine <=> CMP + Diphosphate + (R)-4'-Phosphopantothenoyl-L-cysteine (R04231, EC 6.3.2.5). Catalysed by phosphopantothenoylcysteine decarboxylase / phosphopantothenate---cysteine ligase: coaBC (QTA57_01615).
3) (R)-4'-Phosphopantothenoyl-L-cysteine => Pantetheine 4'-phosphate. (R)-4'-Phosphopantothenoyl-L-cysteine <=> Pantetheine 4'-phosphate + CO2 (R03269, EC 4.1.1.36). Catalysed by phosphopantothenoylcysteine decarboxylase / phosphopantothenate---cysteine ligase: coaBC.
4) Pantetheine 4'-phosphate => Dephospho-CoA. ATP + Pantetheine 4'-phosphate <=> Diphosphate + Dephospho-CoA (R03035, EC 2.7.7.3). Catalysed by pantetheine-phosphate adenylyltransferase: coaD (QTA57_12635).
5) Dephospho-CoA => CoA. ATP + Dephospho-CoA <=> ADP + CoA (R00130, EC 2.7.1.24). Catalysed by dephospho-CoA kinase: coaE (QTA57_04850).

[Molybdenum cofactor biosynthesis, GTP => molybdenum cofactor (module M00880, complete in this genome)]
1) GTP => (8S)-3',8-Cyclo-7,8-dihydroguanosine 5'-triphosphate. GTP + S-Adenosyl-L-methionine + Reduced acceptor <=> (8S)-3',8-Cyclo-7,8-dihydroguanosine 5'-triphosphate + 5'-Deoxyadenosine + L-Methionine + Acceptor (R09394, EC 4.1.99.22). Catalysed by GTP 3',8-cyclase: moaA (QTA57_00770), moaA (QTA57_14185).
2) (8S)-3',8-Cyclo-7,8-dihydroguanosine 5'-triphosphate => Precursor Z. (8S)-3',8-Cyclo-7,8-dihydroguanosine 5'-triphosphate + H2O <=> Precursor Z + Diphosphate (R11372, EC 4.6.1.17). Catalysed by cyclic pyranopterin monophosphate synthase: moaC (QTA57_12450).
3) Precursor Z => Molybdopterin. Precursor Z + 2 Thiocarboxy-[sulfur-carrier protein] <=> Molybdopterin + 2 Sulfur-carrier protein (R09395, EC 2.8.1.12). Catalysed by molybdopterin synthase catalytic subunit: QTA57_03555.
4) Molybdopterin => Adenylated molybdopterin. ATP + Molybdopterin <=> Diphosphate + Adenylated molybdopterin (R09726, EC 2.7.7.75). Catalysed by molybdopterin adenylyltransferase: moaB (QTA57_03480).
5) Adenylated molybdopterin => Molybdoenzyme molybdenum cofactor. Adenylated molybdopterin + Molybdate <=> Molybdoenzyme molybdenum cofactor + AMP + H2O (R09735, EC 2.10.1.1). Catalysed by molybdopterin molybdotransferase: QTA57_06760, QTA57_12445.

[Adenine ribonucleotide biosynthesis, IMP => ADP,ATP (module M00049, complete in this genome)]
1) IMP => N6-(1,2-Dicarboxyethyl)-AMP. GTP + IMP + L-Aspartate <=> GDP + Orthophosphate + N6-(1,2-Dicarboxyethyl)-AMP (R01135, EC 6.3.4.4). Catalysed by adenylosuccinate synthase: QTA57_09710.
2) N6-(1,2-Dicarboxyethyl)-AMP => AMP. N6-(1,2-Dicarboxyethyl)-AMP <=> Fumarate + AMP (R01083, EC 4.3.2.2). Catalysed by adenylosuccinate lyase: purB (QTA57_16505).
3) AMP => ADP. ATP + AMP <=> 2 ADP (R00127, EC 2.7.4.3). Catalysed by adenylate kinase: QTA57_07460.
4) ADP => ATP. ATP + NDP <=> ADP + Nucleoside triphosphate (R00331, EC 2.7.4.6). Catalysed by nucleoside-diphosphate kinase: ndk (QTA57_15815).

[Lipoic acid biosynthesis, plants and bacteria, octanoyl-ACP => dihydrolipoyl-E2/H (module M00881, complete in this genome)]
1) Octanoyl-[acp] => [Lipoyl-carrier protein E2]-N6-octanoyl-L-lysine. Octanoyl-[acp] + Lipoyl-carrier protein E2 <=> [Lipoyl-carrier protein E2]-N6-octanoyl-L-lysine + Acyl-carrier protein (R12427, EC 2.3.1.181). Catalysed by lipoyl(octanoyl) transferase: lipB (QTA57_17870).
2) [Lipoyl-carrier protein E2]-N6-octanoyl-L-lysine => Enzyme N6-(dihydrolipoyl)lysine. [Lipoyl-carrier protein E2]-N6-octanoyl-L-lysine + [Fe-S] cluster scaffold protein carrying a [4Fe-4S]2+ cluster + 2 S-Adenosyl-L-methionine + 2 Reduced [2Fe-2S] ferredoxin + 8 H+ <=> Enzyme N6-(dihydrolipoyl)lysine + [Fe-S] cluster scaffold protein + 2 Hydrogen sulfide + 4 Fe2+ + 2 L-Methionine + 2 5'-Deoxyadenosine + 2 Oxidized [2Fe-2S] ferredoxin (R12423, EC 2.8.1.8). Catalysed by lipoyl synthase: lipA (QTA57_13825).
3) From the substrate of step 1: Octanoyl-[acp] => [Glycine cleavage system H]-N6-octanoyl-L-lysine. Octanoyl-[acp] + Glycine cleavage system H <=> [Glycine cleavage system H]-N6-octanoyl-L-lysine + Acyl-carrier protein (R12428, EC 2.3.1.181). Catalysed by lipoyl(octanoyl) transferase: lipB.
4) [Glycine cleavage system H]-N6-octanoyl-L-lysine => Dihydrolipoylprotein. [Glycine cleavage system H]-N6-octanoyl-L-lysine + [Fe-S] cluster scaffold protein carrying a [4Fe-4S]2+ cluster + 2 S-Adenosyl-L-methionine + 2 Reduced [2Fe-2S] ferredoxin + 8 H+ <=> Dihydrolipoylprotein + [Fe-S] cluster scaffold protein + 2 Hydrogen sulfide + 4 Fe2+ + 2 L-Methionine + 2 5'-Deoxyadenosine + 2 Oxidized [2Fe-2S] ferredoxin (R12424, EC 2.8.1.8). Catalysed by lipoyl synthase: lipA.

[Cobalamin biosynthesis, cobyrinate a,c-diamide => cobalamin (module M00122, partly present)]
1) Cob(II)yrinate a,c diamide => Adenosyl cobyrinate a,c diamide. 2 ATP + 2 Cob(II)yrinate a,c diamide + [Reduced NADPH---hemoprotein reductase] <=> 2 Triphosphate + 2 Adenosyl cobyrinate a,c diamide + [Oxidized NADPH---hemoprotein reductase] (R12184, EC 2.5.1.17). Catalysed by cob(I)alamin adenosyltransferase: QTA57_07180; cob(I)alamin adenosyltransferase: cobO (QTA57_00890).
2) Adenosyl cobyrinate a,c diamide => Adenosyl cobyrinate hexaamide. Adenosyl cobyrinate a,c diamide + 4 L-Glutamine + 4 ATP + 4 H2O <=> Adenosyl cobyrinate hexaamide + 4 L-Glutamate + 4 Orthophosphate + 4 ADP (R05225, EC 6.3.5.10). Catalysed by adenosylcobyric acid synthase: QTA57_03775.
3) Adenosyl cobyrinate hexaamide => Adenosyl cobinamide. ATP + Adenosyl cobyrinate hexaamide + (R)-1-Aminopropan-2-ol <=> ADP + Orthophosphate + Adenosyl cobinamide (R07302, EC 6.3.1.10). Catalysed by cobalamin biosynthesis protein CobC: QTA57_05630.
4) Adenosyl cobinamide => Adenosyl cobinamide phosphate. Adenosyl cobinamide + ATP <=> Adenosyl cobinamide phosphate + ADP (R05221, EC 2.7.1.156). Catalysed by adenosylcobinamide kinase / adenosylcobinamide-phosphate guanylyltransferase: cobU (QTA57_01630). Alternatively: Adenosyl cobinamide + GTP <=> Adenosyl cobinamide phosphate + GDP (R06558, EC 2.7.1.156). Catalysed by adenosylcobinamide kinase / adenosylcobinamide-phosphate guanylyltransferase: cobU.
* Alternative to steps 3-4: Adenosyl cobyrinate hexaamide => Adenosyl cobinamide phosphate. Adenosyl cobyrinate hexaamide + D-1-Aminopropan-2-ol O-phosphate + ATP <=> Adenosyl cobinamide phosphate + ADP + Orthophosphate (R06529, EC 6.3.1.10). Catalysed by cobalamin biosynthesis protein CobC: QTA57_05630.
5) Adenosyl cobinamide phosphate => Adenosine-GDP-cobinamide. Adenosyl cobinamide phosphate + GTP <=> Adenosine-GDP-cobinamide + Diphosphate (R05222, EC 2.7.7.62). Catalysed by adenosylcobinamide kinase / adenosylcobinamide-phosphate guanylyltransferase: cobU.
6) New starting compound: Dimethylbenzimidazole => N1-(5-Phospho-alpha-D-ribosyl)-5,6-dimethylbenzimidazole. Nicotinate D-ribonucleotide + Dimethylbenzimidazole <=> Nicotinate + N1-(5-Phospho-alpha-D-ribosyl)-5,6-dimethylbenzimidazole + H+ (R04148, EC 2.4.2.21). Catalysed by nicotinate-nucleotide--dimethylbenzimidazole phosphoribosyltransferase: cobT (QTA57_00910).
7) N1-(5-Phospho-alpha-D-ribosyl)-5,6-dimethylbenzimidazole => alpha-Ribazole. Reaction R04594. No gene is listed for this step.
8) Adenosine-GDP-cobinamide + alpha-Ribazole => Cobamide coenzyme. Cobamide coenzyme + GMP <=> Adenosine-GDP-cobinamide + alpha-Ribazole (R05223, EC 2.7.8.26). Catalysed by adenosylcobinamide-GDP ribazoletransferase: cobS (QTA57_00915).

[Heme biosynthesis, plants and bacteria, glutamate => heme (module M00121, partly present)]
1) L-Glutamate => L-Glutamyl-tRNA(Glu). tRNA(Glu) + L-Glutamate + ATP <=> L-Glutamyl-tRNA(Glu) + Diphosphate + AMP (R05578, EC 6.1.1.17). Catalysed by glutamyl-tRNA synthetase: gltX (QTA57_12420).
2) L-Glutamyl-tRNA(Glu) => (S)-4-Amino-5-oxopentanoate. Reaction R04109. No gene is listed for this step.
3) (S)-4-Amino-5-oxopentanoate => 5-Aminolevulinate. Reaction R02272. No gene is listed for this step.
4) 5-Aminolevulinate => Porphobilinogen. 2 5-Aminolevulinate <=> Porphobilinogen + 2 H2O (R00036, EC 4.2.1.24). Catalysed by porphobilinogen synthase: hemB (QTA57_13725).
5) Porphobilinogen => Hydroxymethylbilane. 4 Porphobilinogen + H2O <=> Hydroxymethylbilane + 4 Ammonia (R00084, EC 2.5.1.61). Catalysed by hydroxymethylbilane synthase: hemC (QTA57_03120).
6) Hydroxymethylbilane => Uroporphyrinogen III. Reaction R03165. No gene is listed for this step.
7) Uroporphyrinogen III => Coproporphyrinogen III. Uroporphyrinogen III <=> Coproporphyrinogen III + 4 CO2 (R03197, EC 4.1.1.37). Catalysed by uroporphyrinogen decarboxylase: hemE (QTA57_03125).
8) Coproporphyrinogen III => Protoporphyrinogen IX. Coproporphyrinogen III + Oxygen <=> Protoporphyrinogen IX + 2 CO2 + 2 H2O (R03220, EC 1.3.3.3). Catalysed by coproporphyrinogen III oxidase: hemF (QTA57_03140). Alternatively: Coproporphyrinogen III + 2 S-Adenosyl-L-methionine <=> Protoporphyrinogen IX + 2 CO2 + 2 L-Methionine + 2 5'-Deoxyadenosine (R06895, EC 1.3.98.3). Catalysed by oxygen-independent coproporphyrinogen III oxidase: hemN (QTA57_03210).
9) Protoporphyrinogen IX => Protoporphyrin. Protoporphyrinogen IX + 3 Acceptor <=> Protoporphyrin + 3 Reduced acceptor (R12605, EC 1.3.99.-). Catalysed by protoporphyrinogen IX oxidase: hemJ (QTA57_04865).
10) Protoporphyrin => Heme. Protoporphyrin + Fe2+ <=> Heme + 2 H+ (R00310, EC 4.98.1.1). Catalysed by protoporphyrin/coproporphyrin ferrochelatase: hemH (QTA57_05430).

[Pimeloyl-ACP biosynthesis, BioC-BioH pathway, malonyl-ACP => pimeloyl-ACP (module M00572, partly present)]
1) Malonyl-[acyl-carrier protein] => Malonyl-[acp] methyl ester. Reaction R09543. No gene is listed for this step.
2) Malonyl-[acp] methyl ester => 3-Ketoglutaryl-[acp] methyl ester. Malonyl-[acp] methyl ester + Malonyl-[acyl-carrier protein] <=> 3-Ketoglutaryl-[acp] methyl ester + CO2 + Acyl-carrier protein (R10115, EC 2.3.1.179). Catalysed by 3-oxoacyl-[acyl-carrier-protein] synthase II: fabF (QTA57_11685).
3) 3-Ketoglutaryl-[acp] methyl ester => 3-Hydroxyglutaryl-[acp] methyl ester. 3-Ketoglutaryl-[acp] methyl ester + NADPH + H+ <=> 3-Hydroxyglutaryl-[acp] methyl ester + NADP+ (R10116, EC 1.1.1.100). Catalysed by 3-oxoacyl-[acyl-carrier protein] reductase: QTA57_00060, QTA57_02070, QTA57_04550, QTA57_11480, fabG (QTA57_11670), QTA57_15370, QTA57_16410.
4) 3-Hydroxyglutaryl-[acp] methyl ester => Enoylglutaryl-[acp] methyl ester. 3-Hydroxyglutaryl-[acp] methyl ester <=> Enoylglutaryl-[acp] methyl ester + H2O (R10117, EC 4.2.1.59). Catalysed by 3-hydroxyacyl-[acyl-carrier-protein] dehydratase: fabZ (QTA57_14650).
5) Enoylglutaryl-[acp] methyl ester => Glutaryl-[acp] methyl ester. Enoylglutaryl-[acp] methyl ester + NADPH + H+ <=> Glutaryl-[acp] methyl ester + NADP+ (R10118, EC 1.3.1.10). Catalysed by enoyl-[acyl-carrier protein] reductase I: fabI (QTA57_14755).
6) Glutaryl-[acp] methyl ester => 3-Ketopimeloyl-[acp] methyl ester. Glutaryl-[acp] methyl ester + Malonyl-[acyl-carrier protein] <=> 3-Ketopimeloyl-[acp] methyl ester + CO2 + Acyl-carrier protein (R10119, EC 2.3.1.179). Catalysed by 3-oxoacyl-[acyl-carrier-protein] synthase II: fabF.
7) 3-Ketopimeloyl-[acp] methyl ester => 3-Hydroxypimeloyl-[acp] methyl ester. 3-Ketopimeloyl-[acp] methyl ester + NADPH + H+ <=> 3-Hydroxypimeloyl-[acp] methyl ester + NADP+ (R10120, EC 1.1.1.100). Catalysed by 3-oxoacyl-[acyl-carrier protein] reductase: QTA57_00060, QTA57_02070, QTA57_04550, QTA57_11480, fabG, QTA57_15370, QTA57_16410.
8) 3-Hydroxypimeloyl-[acp] methyl ester => Enoylpimeloyl-[acp] methyl ester. 3-Hydroxypimeloyl-[acp] methyl ester <=> Enoylpimeloyl-[acp] methyl ester + H2O (R10121, EC 4.2.1.59). Catalysed by 3-hydroxyacyl-[acyl-carrier-protein] dehydratase: fabZ.
9) Enoylpimeloyl-[acp] methyl ester => Pimeloyl-[acyl-carrier protein] methyl ester. Enoylpimeloyl-[acp] methyl ester + NADPH + H+ <=> Pimeloyl-[acyl-carrier protein] methyl ester + NADP+ (R10122, EC 1.3.1.10). Catalysed by enoyl-[acyl-carrier protein] reductase I: fabI.
10) Pimeloyl-[acyl-carrier protein] methyl ester => Pimeloyl-[acyl-carrier protein]. Reaction R09725. No gene is listed for this step.

[De novo pyrimidine biosynthesis, glutamine (+ PRPP) => UMP (module M00051, partly present)]
1) L-Glutamine => Carbamoyl phosphate. 2 ATP + L-Glutamine + HCO3- + H2O <=> 2 ADP + Orthophosphate + L-Glutamate + Carbamoyl phosphate (R00575, EC 6.3.5.5). Catalysed by carbamoyl-phosphate synthase small subunit: carA (QTA57_18055).
2) Carbamoyl phosphate => N-Carbamoyl-L-aspartate. Carbamoyl phosphate + L-Aspartate <=> Orthophosphate + N-Carbamoyl-L-aspartate (R01397, EC 2.1.3.2). Catalysed by aspartate carbamoyltransferase catalytic subunit: QTA57_03490.
3) N-Carbamoyl-L-aspartate => (S)-Dihydroorotate. (S)-Dihydroorotate + H2O <=> N-Carbamoyl-L-aspartate (R01993, EC 3.5.2.3). Catalysed by dihydroorotase: pyrC (QTA57_03505), QTA57_11385, pyrC (QTA57_12045).
4) (S)-Dihydroorotate => Orotate. (S)-Dihydroorotate + Quinone <=> Orotate + Hydroquinone (R01868, EC 1.3.5.2). Catalysed by dihydroorotate dehydrogenase: QTA57_10435.
5) Orotate + 5-Phospho-alpha-D-ribose 1-diphosphate => Orotidine 5'-phosphate. Orotidine 5'-phosphate + Diphosphate <=> Orotate + 5-Phospho-alpha-D-ribose 1-diphosphate (R01870, EC 2.4.2.10). Catalysed by orotate phosphoribosyltransferase: QTA57_12040.
6) Orotidine 5'-phosphate => UMP. Orotidine 5'-phosphate <=> UMP + CO2 (R00965, EC 4.1.1.23). Catalysed by orotidine-5'-phosphate decarboxylase: pyrF (QTA57_03735).

[Ubiquinone biosynthesis, prokaryotes, chorismate (+ polyprenyl-PP) => ubiquinol (module M00117, partly present)]
1) Chorismate <=> 4-Hydroxybenzoate. Reaction R01302. No gene is listed for this step.
2) 4-Hydroxybenzoate + all-trans-Polyprenyl diphosphate => 4-Hydroxy-3-polyprenylbenzoate. all-trans-Polyprenyl diphosphate + 4-Hydroxybenzoate <=> 4-Hydroxy-3-polyprenylbenzoate + Diphosphate (R05000, EC 2.5.1.39). Catalysed by 4-hydroxybenzoate polyprenyltransferase: ubiA (QTA57_03540).
3) 4-Hydroxy-3-polyprenylbenzoate => 2-Polyprenylphenol. Reaction R04985. No gene is listed for this step.
4) 2-Polyprenylphenol => 2-Polyprenyl-6-hydroxyphenol. Reaction R08768. No gene is listed for this step.
5) 2-Polyprenyl-6-hydroxyphenol => 2-Polyprenyl-6-methoxyphenol. 2-Polyprenyl-6-hydroxyphenol + S-Adenosyl-L-methionine <=> 2-Polyprenyl-6-methoxyphenol + S-Adenosyl-L-homocysteine (R08769, EC 2.1.1.222). Catalysed by 2-polyprenyl-6-hydroxyphenyl methylase / 3-demethylubiquinone-9 3-methyltransferase: ubiG (QTA57_05535).
6) 2-Polyprenyl-6-methoxyphenol => 2-Methoxy-6-all-trans-polyprenyl-1,4-benzoquinol. 2-Polyprenyl-6-methoxyphenol + Oxygen <=> 2-Methoxy-6-all-trans-polyprenyl-1,4-benzoquinol + H2O (R12658, EC 1.14.13.-). Catalysed by 2-octaprenyl-6-methoxyphenol hydroxylase: QTA57_04135, QTA57_18080.
7) 2-Methoxy-6-all-trans-polyprenyl-1,4-benzoquinol => 5-Methoxy-2-methyl-3-(all-trans-polyprenyl)benzene-1,4-diol. S-Adenosyl-L-methionine + 2-Methoxy-6-all-trans-polyprenyl-1,4-benzoquinol <=> S-Adenosyl-L-homocysteine + 5-Methoxy-2-methyl-3-(all-trans-polyprenyl)benzene-1,4-diol (R09737, EC 2.1.1.201). Catalysed by demethylmenaquinone methyltransferase / 2-methoxy-6-polyprenyl-1,4-benzoquinol methylase: ubiE (QTA57_06270).
8) 5-Methoxy-2-methyl-3-(all-trans-polyprenyl)benzene-1,4-diol => 3-Demethylubiquinol. Reaction R12067. No gene is listed for this step.
9) 3-Demethylubiquinol => Ubiquinol. S-Adenosyl-L-methionine + 3-Demethylubiquinol <=> S-Adenosyl-L-homocysteine + Ubiquinol (R12657, EC 2.1.1.64). Catalysed by 2-polyprenyl-6-hydroxyphenyl methylase / 3-demethylubiquinone-9 3-methyltransferase: ubiG.

[Pyridoxal phosphate biosynthesis, erythrose-4P => pyridoxal-P (module M00124, partly present)]
1) D-Erythrose 4-phosphate <=> 4-Phospho-D-erythronate. Reaction R01825. No gene is listed for this step.
2) 4-Phospho-D-erythronate <=> 2-Oxo-3-hydroxy-4-phosphobutanoate. Reaction R04210. No gene is listed for this step.
3) 2-Oxo-3-hydroxy-4-phosphobutanoate <=> O-Phospho-4-hydroxy-L-threonine. O-Phospho-4-hydroxy-L-threonine + 2-Oxoglutarate <=> 2-Oxo-3-hydroxy-4-phosphobutanoate + L-Glutamate (R05085, EC 2.6.1.52). Catalysed by phosphoserine aminotransferase: QTA57_05195.
4) O-Phospho-4-hydroxy-L-threonine => 2-Amino-3-oxo-4-phosphonooxybutyrate. O-Phospho-4-hydroxy-L-threonine + NAD+ <=> 2-Amino-3-oxo-4-phosphonooxybutyrate + NADH + H+ (R05681, EC 1.1.1.262). Catalysed by 4-hydroxythreonine-4-phosphate dehydrogenase: pdxA (QTA57_15870).
5) 2-Amino-3-oxo-4-phosphonooxybutyrate => 3-Amino-2-oxopropyl phosphate. 2-Amino-3-oxo-4-phosphonooxybutyrate <=> 3-Amino-2-oxopropyl phosphate + CO2 (R07406, EC 1.1.1.262). Catalysed by 4-hydroxythreonine-4-phosphate dehydrogenase: pdxA.
6) 3-Amino-2-oxopropyl phosphate => Pyridoxine phosphate. 3-Amino-2-oxopropyl phosphate + 1-Deoxy-D-xylulose 5-phosphate <=> Pyridoxine phosphate + Orthophosphate + 2 H2O (R05838, EC 2.6.99.2). Catalysed by pyridoxine 5-phosphate synthase: QTA57_07035.
7) Pyridoxine phosphate => Pyridoxal phosphate. Pyridoxine phosphate + Oxygen <=> Hydrogen peroxide + Pyridoxal phosphate (R00278, EC 1.4.3.5). Catalysed by pyridoxamine 5'-phosphate oxidase: pdxH (QTA57_14750).

[Siroheme biosynthesis, glutamyl-tRNA => siroheme (module M00846, partly present)]
1) L-Glutamyl-tRNA(Glu) => (S)-4-Amino-5-oxopentanoate. Reaction R04109. No gene is listed for this step.
2) (S)-4-Amino-5-oxopentanoate => 5-Aminolevulinate. Reaction R02272. No gene is listed for this step.
3) 5-Aminolevulinate => Porphobilinogen. Reaction R00036 (hemB), as in step 4 of module M00121.
4) Porphobilinogen => Hydroxymethylbilane. Reaction R00084 (hemC), as in step 5 of module M00121.
5) Hydroxymethylbilane => Uroporphyrinogen III. Reaction R03165. No gene is listed for this step.
6) Uroporphyrinogen III => Precorrin 2. 2 S-Adenosyl-L-methionine + Uroporphyrinogen III <=> 2 S-Adenosyl-L-homocysteine + Precorrin 2 (R03194, EC 2.1.1.107). Catalysed by uroporphyrin-III C-methyltransferase / precorrin-2 dehydrogenase / sirohydrochlorin ferrochelatase: cysG (QTA57_12230).
7) Precorrin 2 => Sirohydrochlorin. Precorrin 2 + NAD+ <=> Sirohydrochlorin + NADH + H+ (R03947, EC 1.3.1.76). Catalysed by uroporphyrin-III C-methyltransferase / precorrin-2 dehydrogenase / sirohydrochlorin ferrochelatase: cysG.
8) Sirohydrochlorin => Siroheme. Siroheme + 2 H+ <=> Fe2+ + Sirohydrochlorin (R02864, EC 4.99.1.4). Catalysed by uroporphyrin-III C-methyltransferase / precorrin-2 dehydrogenase / sirohydrochlorin ferrochelatase: cysG.

[Pyrimidine ribonucleotide biosynthesis, UMP => UDP/UTP,CDP/CTP (module M00052, partly present)]
1) UMP <=> UDP. ATP + UMP <=> ADP + UDP (R00158, EC 2.7.4.22). Catalysed by uridylate kinase: pyrH (QTA57_14695).
2) UDP <=> UTP. ATP + UDP <=> ADP + UTP (R00156, EC 2.7.4.6). Catalysed by nucleoside-diphosphate kinase: ndk.
3) UTP => CTP. Reaction R00571 or R00573. No gene is listed for this step.
4) CTP <=> CDP. ATP + CDP <=> ADP + CTP (R00570, EC 2.7.4.6). Catalysed by nucleoside-diphosphate kinase: ndk.

[C1-unit interconversion, prokaryotes (module M00140, partly present)]
1) Tetrahydrofolate => 5,10-Methylenetetrahydrofolate. 5,10-Methylenetetrahydrofolate + Glycine + H2O <=> Tetrahydrofolate + L-Serine (R00945, EC 2.1.2.1). Catalysed by glycine hydroxymethyltransferase: glyA (QTA57_10260).
2) 5,10-Methylenetetrahydrofolate <=> 5,10-Methenyltetrahydrofolate. 5,10-Methylenetetrahydrofolate + NADP+ <=> 5,10-Methenyltetrahydrofolate + NADPH (R01220, EC 1.5.1.5). Catalysed by methylenetetrahydrofolate dehydrogenase (NADP+) / methenyltetrahydrofolate cyclohydrolase: folD (QTA57_01305).
3) 5,10-Methenyltetrahydrofolate <=> 10-Formyltetrahydrofolate. 5,10-Methenyltetrahydrofolate + H2O <=> 10-Formyltetrahydrofolate + H+ (R01655, EC 3.5.4.9). Catalysed by methylenetetrahydrofolate dehydrogenase (NADP+) / methenyltetrahydrofolate cyclohydrolase: folD.
4) 10-Formyltetrahydrofolate => Tetrahydrofolate. Reaction R00943. No gene is listed for this step.

[Further reactions]
* Hydrogenobyrinate a,c diamide => Cob(II)yrinate a,c diamide. Hydrogenobyrinate a,c diamide + Cobalt ion + ATP + H2O <=> Cob(II)yrinate a,c diamide + Orthophosphate + ADP + H+ (R05227, EC 6.6.1.2). Catalysed by cobaltochelatase CobS: cobS (QTA57_17095); cobaltochelatase CobT: cobT (QTA57_17130).
* GTP => 2,5-Diamino-6-(5-phospho-D-ribosylamino)pyrimidin-4(3H)-one. GTP + 4 H2O <=> Formate + 2,5-Diamino-6-(5-phospho-D-ribosylamino)pyrimidin-4(3H)-one + 2 Orthophosphate (R00425, EC 3.5.4.25). Catalysed by GTP cyclohydrolase II: ribA (QTA57_04175).
* 2,5-Diamino-6-(5-phospho-D-ribosylamino)pyrimidin-4(3H)-one => 5-Amino-6-(5'-phosphoribosylamino)uracil. 2,5-Diamino-6-(5-phospho-D-ribosylamino)pyrimidin-4(3H)-one + H2O <=> 5-Amino-6-(5'-phosphoribosylamino)uracil + Ammonia (R03459, EC 3.5.4.26). Catalysed by diaminohydroxyphosphoribosylaminopyrimidine deaminase / 5-amino-6-(5-phosphoribosylamino)uracil reductase: ribD (QTA57_08745).
* 5-Amino-6-(5'-phosphoribosylamino)uracil => 5-Amino-6-(5'-phospho-D-ribitylamino)uracil. 5-Amino-6-(5'-phospho-D-ribitylamino)uracil + NADP+ <=> 5-Amino-6-(5'-phosphoribosylamino)uracil + NADPH + H+ (R03458, EC 1.1.1.193). Catalysed by diaminohydroxyphosphoribosylaminopyrimidine deaminase / 5-amino-6-(5-phosphoribosylamino)uracil reductase: ribD.
* 5-Amino-6-(1-D-ribitylamino)uracil + L-3,4-Dihydroxybutan-2-one 4-phosphate => 6,7-Dimethyl-8-(D-ribityl)lumazine. 5-Amino-6-(1-D-ribitylamino)uracil + L-3,4-Dihydroxybutan-2-one 4-phosphate <=> 6,7-Dimethyl-8-(D-ribityl)lumazine + 2 H2O + Orthophosphate (R04457, EC 2.5.1.78). Catalysed by 6,7-dimethyl-8-ribityllumazine synthase: QTA57_08785.
* 6,7-Dimethyl-8-(D-ribityl)lumazine => Riboflavin. 2 6,7-Dimethyl-8-(D-ribityl)lumazine <=> Riboflavin + 5-Amino-6-(1-D-ribitylamino)uracil (R00066, EC 2.5.1.9). Catalysed by riboflavin synthase: QTA57_08765.
* Riboflavin => FMN. ATP + Riboflavin <=> ADP + FMN (R00549, EC 2.7.1.26). Catalysed by riboflavin kinase / FMN adenylyltransferase: QTA57_09100.
* FMN => FAD. ATP + FMN <=> Diphosphate + FAD (R00161, EC 2.7.7.2). Catalysed by riboflavin kinase / FMN adenylyltransferase: QTA57_09100.
* 4-Amino-5-hydroxymethyl-2-methylpyrimidine diphosphate + 2-(2-Carboxy-4-methylthiazol-5-yl)ethyl phosphate => Thiamin monophosphate. 4-Amino-5-hydroxymethyl-2-methylpyrimidine diphosphate + 2-(2-Carboxy-4-methylthiazol-5-yl)ethyl phosphate <=> Thiamin monophosphate + Diphosphate + CO2 (R10712, EC 2.5.1.3). Catalysed by thiamine-phosphate pyrophosphorylase: QTA57_14555.
* Demethylmenaquinol => Menaquinol. Demethylmenaquinol + S-Adenosyl-L-methionine <=> Menaquinol + S-Adenosyl-L-homocysteine (R09736, EC 2.1.1.163). Catalysed by demethylmenaquinone methyltransferase / 2-methoxy-6-polyprenyl-1,4-benzoquinol methylase: ubiE.
* Coproporphyrin III => Fe-coproporphyrin III. Fe-coproporphyrin III + 2 H+ <=> Coproporphyrin III + Fe2+ (R11329, EC 4.99.1.9). Catalysed by protoporphyrin/coproporphyrin ferrochelatase: hemH.
* L-Tryptophan => L-Formylkynurenine. L-Tryptophan + Oxygen <=> L-Formylkynurenine (R00678, EC 1.13.11.11). Catalysed by tryptophan 2,3-dioxygenase: QTA57_10030.
* 3-Hydroxy-L-kynurenine => 3-Hydroxyanthranilate. 3-Hydroxy-L-kynurenine + H2O <=> 3-Hydroxyanthranilate + L-Alanine (R02668, EC 3.7.1.3). Catalysed by kynureninase: kynU (QTA57_10025).
* 3-Hydroxyanthranilate => 2-Amino-3-carboxymuconate semialdehyde. 3-Hydroxyanthranilate + Oxygen <=> 2-Amino-3-carboxymuconate semialdehyde (R02665, EC 1.13.11.6). Catalysed by 3-hydroxyanthranilate 3,4-dioxygenase: QTA57_07665.
* Deamino-NAD+ => NAD+. ATP + Deamino-NAD+ + Ammonia <=> AMP + Diphosphate + NAD+ (R00189, EC 6.3.1.5). Catalysed by NAD+ synthase: QTA57_09255.
* Glycine => Iminoglycine. Glycine + Oxygen <=> Iminoglycine + Hydrogen peroxide (R07463, EC 1.4.3.19). Catalysed by glycine oxidase: QTA57_06555.
* Glycine => 5-Aminolevulinate. Succinyl-CoA + Glycine <=> 5-Aminolevulinate + CoA + CO2 (R00830, EC 2.3.1.37). Catalysed by 5-aminolevulinate synthase: hemA (QTA57_12740).
* 7,8-Dihydroneopterin => 6-(Hydroxymethyl)-7,8-dihydropterin. 7,8-Dihydroneopterin <=> Glycolaldehyde + 6-(Hydroxymethyl)-7,8-dihydropterin (R03504, EC 4.1.2.25). Catalysed by 7,8-dihydroneopterin aldolase/epimerase/oxygenase: QTA57_17070.
* 6-(Hydroxymethyl)-7,8-dihydropterin => Dihydropteroate. 6-(Hydroxymethyl)-7,8-dihydropterin + 4-Aminobenzoate <=> Dihydropteroate + H2O (R03066, EC 2.5.1.15). Catalysed by dihydropteroate synthase: folP (QTA57_17080).
* 6-Hydroxymethyl-7,8-dihydropterin diphosphate => Dihydropteroate. 6-Hydroxymethyl-7,8-dihydropterin diphosphate + 4-Aminobenzoate <=> Diphosphate + Dihydropteroate (R03067, EC 2.5.1.15). Catalysed by dihydropteroate synthase: folP.
* D-Glucose 1-phosphate => UDP-glucose. UTP + D-Glucose 1-phosphate <=> Diphosphate + UDP-glucose (R00289, EC 2.7.7.9). Catalysed by UTP--glucose-1-phosphate uridylyltransferase: galU (QTA57_04975).
* UDP-glucose => UDP-glucuronate. UDP-glucose + H2O + 2 NAD+ <=> UDP-glucuronate + 2 NADH + 2 H+ (R00286, EC 1.1.1.22). Catalysed by UDPglucose 6-dehydrogenase: QTA57_04635.
* L-Gulonate => L-Gulono-1,4-lactone. L-Gulono-1,4-lactone + H2O <=> L-Gulonate (R02933, EC 3.1.1.17). Catalysed by gluconolactonase: QTA57_14075.
* Thiamin monophosphate => Thiamine. Thiamin monophosphate + H2O <=> Thiamine + Orthophosphate (R02135, EC 3.1.3.1). Catalysed by alkaline phosphatase: QTA57_08800.
* Thiamine => Thiamin diphosphate. ATP + Thiamine <=> AMP + Thiamin diphosphate (R00619, EC 2.7.6.2). Catalysed by thiamine pyrophosphokinase: QTA57_09725.
* 3-Sulfopyruvate => Sulfoacetaldehyde. 3-Sulfopyruvate <=> Sulfoacetaldehyde + CO2 (R05774, EC 4.1.1.79). Catalysed by sulfopyruvate decarboxylase subunit alpha: comD (QTA57_06010); sulfopyruvate decarboxylase subunit beta: comE (QTA57_06015).
* L-Aspartate => Iminoaspartate. L-Aspartate + NAD+ <=> Iminoaspartate + NADH + H+ (R07410, EC 1.4.1.21). Catalysed by aspartate dehydrogenase: QTA57_07675.
* L-Aspartate => Iminoaspartate. L-Aspartate + NADP+ <=> Iminoaspartate + NADPH + H+ (R07407, EC 1.4.1.21). Catalysed by aspartate dehydrogenase: QTA57_07675.
* L-Valine <=> 3-Methyl-2-oxobutanoic acid. L-Valine + 2-Oxoglutarate <=> 3-Methyl-2-oxobutanoic acid + L-Glutamate (R01214, EC 2.6.1.42). Catalysed by branched-chain amino acid aminotransferase: QTA57_01700, QTA57_04455.
* 3-Aminopropanal => beta-Alanine. 3-Aminopropanal + NAD+ + H2O <=> beta-Alanine + NADH + H+ (R00904, EC 1.2.1.3). Catalysed by aldehyde dehydrogenase (NAD+): QTA57_02000, QTA57_02065, QTA57_03950, QTA57_10130.
* gamma-L-Glutamyl-L-cysteine => Glutathione. ATP + gamma-L-Glutamyl-L-cysteine + Glycine <=> ADP + Orthophosphate + Glutathione (R00497, EC 6.3.2.3). Catalysed by glutathione synthase: gshB (QTA57_01650).
* 7,8-Dihydroneopterin 3'-triphosphate => 7,8-Dihydroneopterin. 7,8-Dihydroneopterin 3'-triphosphate + 3 H2O <=> 7,8-Dihydroneopterin + 3 Orthophosphate (R04620, EC 3.1.3.1). Catalysed by alkaline phosphatase: QTA57_08800.
* Heme O => Heme A. Heme O + H2O + 2 Acceptor <=> Heme A + 2 Reduced acceptor (R07412, EC 1.17.99.9). Catalysed by heme a synthase: QTA57_14545.
* GTP => 7,8-Dihydroneopterin 3'-triphosphate. GTP + H2O <=> 7,8-Dihydroneopterin 3'-triphosphate + Formate (R00424, EC 3.5.4.16). Catalysed by GTP cyclohydrolase IB: folE2 (QTA57_16680).
* 4-Methyl-5-(2-phosphooxyethyl)thiazole + 4-Amino-5-hydroxymethyl-2-methylpyrimidine diphosphate => Thiamin monophosphate. 4-Amino-5-hydroxymethyl-2-methylpyrimidine diphosphate + 4-Methyl-5-(2-phosphooxyethyl)thiazole <=> Diphosphate + Thiamin monophosphate (R03223, EC 2.5.1.3). Catalysed by thiamine-phosphate pyrophosphorylase: QTA57_14555.
* NAD+ => NADP+. ATP + NAD+ <=> ADP + NADP+ (R00104, EC 2.7.1.23). Catalysed by NAD+ kinase: QTA57_10265.
* UDP-glucuronate <=> UDP-D-galacturonate (R01385, EC 5.1.3.6). Catalysed by UDP-glucuronate 4-epimerase: QTA57_04630.
* Enzyme N6-(dihydrolipoyl)lysine <=> Enzyme N6-(lipoyl)lysine. Enzyme N6-(dihydrolipoyl)lysine + NAD+ <=> Enzyme N6-(lipoyl)lysine + NADH + H+ (R07618, EC 1.8.1.4). Catalysed by dihydrolipoyl dehydrogenase: lpdA (QTA57_15110).
* L-Methionine => S-Adenosyl-L-methionine. Orthophosphate + Diphosphate + S-Adenosyl-L-methionine <=> ATP + L-Methionine + H2O (R00177, EC 2.5.1.6). Catalysed by S-adenosylmethionine synthetase: metK (QTA57_02300).
* Nicotinamide => Nicotinate. Nicotinamide + H2O <=> Nicotinate + Ammonia (R01268, EC 3.5.1.19). Catalysed by nicotinamidase/pyrazinamidase: pncA (QTA57_06215).
* Nicotinate => Nicotinate D-ribonucleotide. Nicotinate D-ribonucleotide + Diphosphate + ADP + Orthophosphate <=> Nicotinate + 5-Phospho-alpha-D-ribose 1-diphosphate + ATP + H2O + H+ (R01724, EC 6.3.4.21). Catalysed by nicotinate phosphoribosyltransferase: pncB (QTA57_06635).
* Cob(I)alamin => Cobamide coenzyme. ATP + Cob(I)alamin <=> Triphosphate + Cobamide coenzyme (R01492, EC 2.5.1.17). Catalysed by cob(I)alamin adenosyltransferase: QTA57_07180; cob(I)alamin adenosyltransferase: cobO.
* 3-(4-Hydroxyphenyl)pyruvate => Homogentisate. 3-(4-Hydroxyphenyl)pyruvate + Oxygen <=> Homogentisate + CO2 (R02521, EC 1.13.11.27). Catalysed by 4-hydroxyphenylpyruvate dioxygenase: hppD (QTA57_00895).
* L-Cysteine => [Enzyme]-S-sulfanylcysteine. [Enzyme]-cysteine + L-Cysteine <=> [Enzyme]-S-sulfanylcysteine + L-Alanine (R07460, EC 2.8.1.7). Catalysed by cysteine desulfurase: QTA57_13145.
* Octanoic acid => [Lipoyl-carrier protein E2]-N6-octanoyl-L-lysine. ATP + Octanoic acid + Lipoyl-carrier protein E2 <=> [Lipoyl-carrier protein E2]-N6-octanoyl-L-lysine + AMP + Diphosphate (R12429, EC 6.3.1.20). Catalysed by lipoate---protein ligase: QTA57_00600.

[Other genes on the map]
* folK (QTA57_07015): 2-amino-4-hydroxy-6-hydroxymethyldihydropteridine diphosphokinase [K00950; EC 2.7.6.3]

[Modules complete in this genome]
* Adenine ribonucleotide biosynthesis, IMP => ADP,ATP (M00049)
* Coenzyme A biosynthesis, pantothenate => CoA (M00120)
* Lipoic acid biosynthesis, plants and bacteria, octanoyl-ACP => dihydrolipoyl-E2/H (M00881)
* Molybdenum cofactor biosynthesis, GTP => molybdenum cofactor (M00880)
